A KEGG organism pathway
Organism: Idiomarina sp. OXR-189 (Prokaryotes > Bacteria > other Gammaproteobacteria > Idiomarina)
The steps and any description are KEGG's general ones. This genome's genes are matched to them by orthology.
Only part of this genome's gene assignments is listed here.

Reactions
  Phenylpyruvate <=> L-Phenylalanine. L-Phenylalanine + 2-Oxoglutarate <=> Phenylpyruvate + L-Glutamate (R00694, EC 2.6.1.9). Catalysed by histidinol-phosphate aminotransferase: hisC (UM402_07075), hisC (UM402_09070).

Name of this pathway: Phenylalanine metabolism - Idiomarina sp. OXR-189
KEGG pathway idx00360
Class: Metabolism > Amino acid metabolism
